Pathway: Metabolic pathways - Harpia harpyja (harpy eagle) (part 8 of 12)
KEGG pathway hhar01100
Organism: Harpia harpyja (harpy eagle) (Eukaryotes > Animals > Birds > Accipitriformes)
Projected from a reference pathway through KEGG orthologs, so not all of it need apply to this organism.
Only part of this genome's gene assignments is listed here.

Further reactions
  Deoxyguanosine <=> dGMP. ATP + Deoxyguanosine <=> ADP + dGMP (R01967, EC 2.7.1.113). Catalysed by deoxycitidine/deoxyadenosine/deoxyguanosine kinase: DCK (128153217), 128154900; deoxyguanosine kinase: DGUOK (128150460).
  Deoxyguanosine <=> dGMP. dGMP + H2O <=> Deoxyguanosine + Orthophosphate (R01968, EC 3.1.3.5, 3.1.3.89). Catalysed by 5'-nucleotidase: NT5M, NT5C2, 128150222, NT5C, NT5C1B, NT5C1A, 128152973; 5'-deoxynucleotidase: HDDC2 (128139153); 5'-nucleotidase: NT5E.
  Deoxyguanosine <=> Guanine. Deoxyguanosine + Orthophosphate <=> Guanine + 2-Deoxy-D-ribose 1-phosphate (R01969, EC 2.4.2.1). Catalysed by purine-nucleoside phosphorylase: PNP, 128146326.
  Dihydrofolate <=> Folate. Dihydrofolate + NAD+ <=> Folate + NADH + H+ (R02235, EC 1.5.1.3). Catalysed by dihydrofolate reductase: DHFR.
  Folate <=> Tetrahydrofolate. Tetrahydrofolate + 2 NAD+ <=> Folate + 2 NADH + 2 H+ (R00937, EC 1.5.1.3). Catalysed by dihydrofolate reductase: DHFR.
  Tetrahydrofolate <=> 10-Formyltetrahydrofolate. 10-Formyltetrahydrofolate + NADP+ + H2O <=> Tetrahydrofolate + CO2 + NADPH + H+ (R00941, EC 1.5.1.6). Catalysed by formyltetrahydrofolate dehydrogenase: ALDH1L2 (128143047).
  5,10-Methylenetetrahydrofolate <=> 5-Methyltetrahydrofolate. 5-Methyltetrahydrofolate + NADP+ <=> 5,10-Methylenetetrahydrofolate + NADPH + H+ (R01224, EC 1.5.1.53). Catalysed by methylenetetrahydrofolate reductase (NADPH): MTHFR (128144633).
  Tetrahydrofolate <=> Folinic acid. Folinic acid + L-Glutamate <=> Tetrahydrofolate + N-Formyl-L-glutamate (R03189, EC 2.1.2.5). Catalysed by glutamate formiminotransferase / formiminotetrahydrofolate cyclodeaminase: FTCD.
  Folinic acid <=> 5,10-Methenyltetrahydrofolate. ATP + Folinic acid + H+ <=> ADP + Orthophosphate + 5,10-Methenyltetrahydrofolate (R02301, EC 6.3.3.2). Catalysed by 5-formyltetrahydrofolate cyclo-ligase: MTHFS (128150959).
  5,10-Methenyltetrahydrofolate <=> 5-Formiminotetrahydrofolate. 5-Formiminotetrahydrofolate + H+ <=> 5,10-Methenyltetrahydrofolate + Ammonia (R02302, EC 4.3.1.4). Catalysed by glutamate formiminotransferase / formiminotetrahydrofolate cyclodeaminase: FTCD.
  Tetrahydrofolate <=> 10-Formyltetrahydrofolate. L-Methionyl-tRNA + 10-Formyltetrahydrofolate <=> Tetrahydrofolate + N-Formylmethionyl-tRNA (R03940, EC 2.1.2.9). Catalysed by methionyl-tRNA formyltransferase: MTFMT (128151010).
  Tetrahydrofolate <=> 5,10-Methenyltetrahydrofolate. 5'-Phosphoribosylglycinamide + 5,10-Methenyltetrahydrofolate + H2O <=> 5'-Phosphoribosyl-N-formylglycinamide + Tetrahydrofolate (R04326, EC 2.1.2.2). Catalysed by phosphoribosylamine--glycine ligase / phosphoribosylglycinamide formyltransferase / phosphoribosylformylglycinamidine cyclo-ligase: GART, 128144715.
  Folate <=> Tetrahydrofolate. Tetrahydrofolate + 2 NADP+ <=> Folate + 2 NADPH + 2 H+ (R00940, EC 1.5.1.3). Catalysed by dihydrofolate reductase: DHFR.
  Dihydrofolate <=> Folate. Dihydrofolate + NADP+ <=> Folate + NADPH + H+ (R02236, EC 1.5.1.3). Catalysed by dihydrofolate reductase: DHFR.
  L-Methionine <=> 4-Methylthio-2-oxobutanoic acid. L-Methionine + H2O + Oxygen <=> 4-Methylthio-2-oxobutanoic acid + Ammonia + Hydrogen peroxide (R00648, EC 1.4.3.2). Catalysed by L-amino-acid oxidase: IL4I1.
  Thiosulfate <=> Sulfite. Thiosulfate + Cyanide ion <=> Sulfite + Thiocyanate (R01931, EC 2.8.1.1). Catalysed by thiosulfate/3-mercaptopyruvate sulfurtransferase: MPST, TST.
  ADP <=> AMP. ADP + H2O <=> AMP + Orthophosphate (R00122, EC 3.6.1.5). Catalysed by apyrase: ENTPD3, ENTPD1, ENTPD8, 128154741, 128154790.
  AMP <=> Adenosine. ATP + Adenosine <=> ADP + AMP (R00185, EC 2.7.1.20). Catalysed by adenosine kinase: ADK (128146968).
  Adenosine <=> Adenine. Adenosine + Orthophosphate <=> Adenine + alpha-D-Ribose 1-phosphate (R01561, EC 2.4.2.1). Catalysed by purine-nucleoside phosphorylase: PNP, 128146326; purine-nucleoside/S-methyl-5'-thioadenosine phosphorylase / adenosine deaminase: LACC1.
  AMP <=> Adenine. AMP + Diphosphate <=> Adenine + 5-Phospho-alpha-D-ribose 1-diphosphate (R00190, EC 2.4.2.7). Catalysed by adenine phosphoribosyltransferase: APRT (128145377).
  P1,P4-Bis(5'-adenosyl)tetraphosphate <=> ATP. P1,P4-Bis(5'-adenosyl)tetraphosphate + H2O <=> ATP + AMP (R00184, EC 3.6.1.17). Catalysed by bis(5'-nucleosidyl)-tetraphosphatase: NUDT2 (128136853).
  ATP <=> AMP. ATP + H2O <=> AMP + Diphosphate (R00087, EC 3.6.1.9). Catalysed by ectonucleotide pyrophosphatase/phosphodiesterase family member 1/3: ENPP3, ENPP1.
  ATP <=> 3',5'-Cyclic AMP. ATP <=> 3',5'-Cyclic AMP + Diphosphate (R00089, EC 4.6.1.1). Catalysed by adenylate cyclase 1: ADCY1; adenylate cyclase 2: ADCY2; adenylate cyclase 3: ADCY3; adenylate cyclase 5: ADCY5; adenylate cyclase 6: ADCY6; adenylate cyclase 7: ADCY7; adenylate cyclase 8: ADCY8; adenylate cyclase 9: ADCY9.
  3',5'-Cyclic AMP <=> AMP. 3',5'-Cyclic AMP + H2O <=> AMP (R00191, EC 3.1.4.17, 3.1.4.53). Catalysed by cAMP-specific phosphodiesterase 4: PDE4D (128136313), 128138318, PDE4B (128147666), PDE4C (128147808); cGMP-inhibited 3',5'-cyclic phosphodiesterase B: PDE3B; dual 3',5'-cyclic-AMP and -GMP phosphodiesterase 11: PDE11A; calcium/calmodulin-dependent 3',5'-cyclic nucleotide phosphodiesterase: PDE1A, PDE1C, PDE1B; cGMP-dependent 3',5'-cyclic phosphodiesterase: PDE2A; high affinity cAMP-specific 3',5'-cyclic phosphodiesterase 7: PDE7B (128140526), PDE7A (128141945); high affinity cAMP-specific and IBMX-insensitive 3',5'-cyclic phosphodiesterase 8: PDE8B (128136388), PDE8A (128150970); cAMP and cAMP-inhibited cGMP 3',5'-cyclic phosphodiesterase 10: PDE10A; cGMP-inhibited 3',5'-cyclic phosphodiesterase A: PDE3A.
  dATP <=> dADP. dATP + Pyruvate <=> dADP + Phosphoenolpyruvate (R01138, EC 2.7.1.40). Catalysed by pyruvate kinase: PKM.
  dADP <=> dAMP. ATP + dAMP <=> ADP + dADP (R01547, EC 2.7.4.3). Catalysed by adenylate kinase: AK7, AK5, AK4, AK2, AK8, AK1; adenylate kinase: AK6; adenylate/nucleoside-diphosphate kinase: 128139185.
  dAMP <=> Deoxyadenosine. dAMP + H2O <=> Deoxyadenosine + Orthophosphate (R02088, EC 3.1.3.5, 3.1.3.89). Catalysed by 5'-nucleotidase: NT5M, NT5C2, 128150222, NT5C, NT5C1B, NT5C1A, 128152973; 5'-deoxynucleotidase: HDDC2; 5'-nucleotidase: NT5E.
  Deoxyadenosine <=> Deoxyinosine. Deoxyadenosine + H2O <=> Deoxyinosine + Ammonia (R02556, EC 3.5.4.4). Catalysed by adenosine deaminase: ADA; adenosine deaminase CECR1: ADA2.
  Deoxyadenosine <=> Adenine. Deoxyadenosine + Orthophosphate <=> Adenine + 2-Deoxy-D-ribose 1-phosphate (R02557, EC 2.4.2.1). Catalysed by purine-nucleoside phosphorylase: PNP, 128146326.
  dAMP <=> Deoxyadenosine. ATP + Deoxyadenosine <=> ADP + dAMP (R02089, EC 2.7.1.76). Catalysed by deoxycitidine/deoxyadenosine/deoxyguanosine kinase: DCK, 128154900.
  Sulfite <=> Sulfate. Sulfite + Oxygen + H2O <=> Sulfate + Hydrogen peroxide (R00533, EC 1.8.3.1). Catalysed by sulfite oxidase: SUOX (128152104).
  Hydrogen sulfide <=> S-Sulfanylglutathione. Hydrogen sulfide + Glutathione + Quinone <=> S-Sulfanylglutathione + Hydroquinone (R11929, EC 1.8.5.8). Catalysed by eukaryotic sulfide quinone oxidoreductase: SQOR (128150963).
  Cob(I)yrinate a,c diamide <=> Adenosyl cobyrinate a,c diamide. Cob(I)yrinate a,c diamide + ATP <=> Adenosyl cobyrinate a,c diamide + Triphosphate (R05220, EC 2.5.1.17). Catalysed by cob(I)alamin adenosyltransferase: MMAB.
  1-(5'-Phosphoribosyl)-5-amino-4-imidazolecarboxamide <=> 5-Amino-4-imidazolecarboxyamide. 1-(5'-Phosphoribosyl)-5-amino-4-imidazolecarboxamide + Diphosphate <=> 5-Amino-4-imidazolecarboxyamide + 5-Phospho-alpha-D-ribose 1-diphosphate (R04378, EC 2.4.2.7). Catalysed by adenine phosphoribosyltransferase: APRT.
  Hypoxanthine <=> Deoxyinosine. Deoxyinosine + Orthophosphate <=> Hypoxanthine + 2-Deoxy-D-ribose 1-phosphate (R02748, EC 2.4.2.1). Catalysed by purine-nucleoside phosphorylase: PNP, 128146326.
  IMP <=> Hypoxanthine. IMP + Diphosphate <=> Hypoxanthine + 5-Phospho-alpha-D-ribose 1-diphosphate (R01132, EC 2.4.2.8). Catalysed by hypoxanthine phosphoribosyltransferase: 128145741, HPRT1.
  IMP <=> GMP. IMP + Ammonia + NADP+ <=> GMP + NADPH + H+ (R01134, EC 1.7.1.7). Catalysed by GMP reductase: GMPR (128153320).
  Dimethylallyl diphosphate <=> tRNA containing 6-isopentenyladenosine. Dimethylallyl diphosphate + tRNA adenine <=> Diphosphate + tRNA containing 6-isopentenyladenosine (R01122, EC 2.5.1.75). Catalysed by tRNA dimethylallyltransferase: TRIT1 (128152693).
  3-Methyl-2-oxobutanoic acid <=> [Dihydrolipoyllysine-residue (2-methylpropanoyl)transferase] S-(2-methylpropanoyl)dihydrolipoyllysine. 3-Methyl-2-oxobutanoic acid + Enzyme N6-(lipoyl)lysine <=> [Dihydrolipoyllysine-residue (2-methylpropanoyl)transferase] S-(2-methylpropanoyl)dihydrolipoyllysine + CO2 (R01701, EC 1.2.4.4). Catalysed by 2-oxoisovalerate dehydrogenase E1 component subunit alpha: BCKDHA; 2-oxoisovalerate dehydrogenase E1 component subunit beta: BCKDHB.
  2-Oxobutanoate <=> 2-(alpha-Hydroxypropyl)thiamine diphosphate. 2-Oxobutanoate + Thiamin diphosphate <=> 2-(alpha-Hydroxypropyl)thiamine diphosphate + CO2 (R10996, EC 1.2.4.4). Catalysed by 2-oxoisovalerate dehydrogenase E1 component subunit alpha: BCKDHA; 2-oxoisovalerate dehydrogenase E1 component subunit beta: BCKDHB.
  2-(alpha-Hydroxypropyl)thiamine diphosphate <=> Enzyme N6-(S-propyldihydrolipoyl)lysine. 2-(alpha-Hydroxypropyl)thiamine diphosphate + Enzyme N6-(lipoyl)lysine <=> Enzyme N6-(S-propyldihydrolipoyl)lysine + Thiamin diphosphate (R10997, EC 1.2.4.4). Catalysed by 2-oxoisovalerate dehydrogenase E1 component subunit alpha: BCKDHA; 2-oxoisovalerate dehydrogenase E1 component subunit beta: BCKDHB.
  (S)-3-Methyl-2-oxopentanoic acid <=> [Dihydrolipoyllysine-residue (2-methylpropanoyl)transferase] S-(2-methylbutanoyl)dihydrolipoyllysine. (S)-3-Methyl-2-oxopentanoic acid + Enzyme N6-(lipoyl)lysine <=> [Dihydrolipoyllysine-residue (2-methylpropanoyl)transferase] S-(2-methylbutanoyl)dihydrolipoyllysine + CO2 (R04225, EC 1.2.4.4). Catalysed by 2-oxoisovalerate dehydrogenase E1 component subunit alpha: BCKDHA; 2-oxoisovalerate dehydrogenase E1 component subunit beta: BCKDHB.
  (S)-2-Methylbutanoyl-CoA <=> [Dihydrolipoyllysine-residue (2-methylpropanoyl)transferase] S-(2-methylbutanoyl)dihydrolipoyllysine. (S)-2-Methylbutanoyl-CoA + Enzyme N6-(dihydrolipoyl)lysine <=> CoA + [Dihydrolipoyllysine-residue (2-methylpropanoyl)transferase] S-(2-methylbutanoyl)dihydrolipoyllysine (R03174, EC 2.3.1.168). Catalysed by 2-oxoisovalerate dehydrogenase E2 component (dihydrolipoyl transacylase): DBT.
  D-Fructose <=> D-Fructose 6-phosphate. ATP + D-Fructose <=> ADP + D-Fructose 6-phosphate (R00760, EC 2.7.1.1). Catalysed by hexokinase: HK3, HK1.
  D-Fructose <=> D-Fructose 1-phosphate. ATP + D-Fructose <=> ADP + D-Fructose 1-phosphate (R00866, EC 2.7.1.3). Catalysed by ketohexokinase: KHK (128152173).
  D-Fructose 1-phosphate <=> Glycerone phosphate. D-Fructose 1-phosphate <=> Glycerone phosphate + D-Glyceraldehyde (R02568, EC 4.1.2.13). Catalysed by fructose-bisphosphate aldolase, class I: 128136020, ALDOB, ALDOC.
  alpha-D-Glucose <=> beta-D-Glucose (R01602, EC 5.1.3.3). Catalysed by aldose 1-epimerase: GALM.
  beta-D-Glucose <=> beta-D-Glucose 6-phosphate. ATP + beta-D-Glucose <=> ADP + beta-D-Glucose 6-phosphate (R01600, EC 2.7.1.1, 2.7.1.2). Catalysed by hexokinase: HK3, HK1; glucokinase: GCK.
  beta-D-Glucose <=> beta-D-Glucose 6-phosphate. beta-D-Glucose + ADP <=> beta-D-Glucose 6-phosphate + AMP (R09086, EC 2.7.1.147). Catalysed by ADP-dependent glucokinase: ADPGK.
  alpha-D-Glucose <=> Dextrin. Dextrin + H2O <=> D-Glucose + Dextrin (R01791, EC 3.2.1.3). Catalysed by maltase-glucoamylase: SI (128149523), 128150332.
  alpha-D-Glucose 6-phosphate <=> alpha-D-Glucose. alpha-D-Glucose 6-phosphate + H2O <=> alpha-D-Glucose + Orthophosphate (R01788, EC 3.1.3.9). Catalysed by glucose-6-phosphatase: G6PC3 (128140844), G6PC1 (128141033), G6PC2 (128144529).
  (Man)1 (Ser/Thr)1 <=> (GlcNAc)1 (Man)1 (Ser/Thr)1. UDP-N-acetyl-D-glucosamine + G13027 <=> UDP + G13026 (R07619, EC 2.4.1.-). Catalysed by beta-1,2-N-acetylglucosaminyltransferase: POMGNT1 (128148137).
  (GlcNAc)1 (Man)1 (Ser/Thr)1 <=> (GlcNAc)2 (Man)1 (Ser/Thr)1. UDP-N-acetyl-D-glucosamine + G13026 <=> UDP + G13028 (R07621, EC 2.4.1.-). Catalysed by mannosyl alpha-1,6-glycoprotein beta-1,6-N-acetyl-glucosaminyltransferase, isozyme B: MGAT5B.
  CTP <=> CMP. CTP + H2O <=> CMP + Diphosphate (R00515, EC 3.6.1.9, 3.6.1.-). Catalysed by ectonucleotide pyrophosphatase/phosphodiesterase family member 1/3: ENPP3, ENPP1; putative bifunctional nucleoside triphosphate pyrophosphatase / methyltransferase: ASMTL (128135111).
  CMP <=> Cytidine. CMP + H2O <=> Cytidine + Orthophosphate (R00511, EC 3.1.3.5). Catalysed by 5'-nucleotidase: NT5M, NT5C2, 128150222, NT5C, NT5C1B, NT5C1A, 128152973; 5'-nucleotidase: NT5E.
  Cytidine <=> Uridine. Cytidine + H2O <=> Uridine + Ammonia (R01878, EC 3.5.4.5). Catalysed by cytidine deaminase: CDA (128144454).
  Malonate <=> Malonyl-CoA. ATP + Malonate + CoA <=> AMP + Diphosphate + Malonyl-CoA (R12300, EC 6.2.1.76, 6.2.1.-). Catalysed by malonyl-CoA/methylmalonyl-CoA synthetase: ACSF3.
  Uracil <=> Pseudouridine 5'-phosphate. Uracil + D-Ribose 5-phosphate <=> Pseudouridine 5'-phosphate + H2O (R01055, EC 4.2.1.70). Catalysed by pseudouridylate synthase / pseudouridine kinase: 128142667.
  CMP <=> Cytidine. ATP + Cytidine <=> ADP + CMP (R00513, EC 2.7.1.48). Catalysed by uridine kinase: UCKL1 (128140701), UCK2 (128148196), 128152216, UCK1 (128154334).
  CMP <=> Cytidine. UTP + Cytidine <=> UDP + CMP (R00516). Catalysed by uridine kinase: UCKL1, UCK2, 128152216, UCK1.
  CMP <=> Cytidine. GTP + Cytidine <=> GDP + CMP (R00517, EC 2.7.1.48). Catalysed by uridine kinase: UCKL1, UCK2, 128152216, UCK1.
  CMP <=> Cytidine. dATP + Cytidine <=> dADP + CMP (R01548). Catalysed by uridine kinase: UCKL1, UCK2, 128152216, UCK1.
  CMP <=> Cytidine. dGTP + Cytidine <=> dGDP + CMP (R02091). Catalysed by uridine kinase: UCKL1, UCK2, 128152216, UCK1.
  CMP <=> Cytidine. dCTP + Cytidine <=> dCDP + CMP (R02371). Catalysed by uridine kinase: UCKL1, UCK2, 128152216, UCK1.
  CMP <=> Cytidine. dUTP + Cytidine <=> dUDP + CMP (R02372). Catalysed by uridine kinase: UCKL1, UCK2, 128152216, UCK1.
  CTP <=> CDP. CTP + H2O <=> CDP + Orthophosphate (R00569, EC 3.6.1.5). Catalysed by apyrase: ENTPD3, ENTPD1, ENTPD8, 128154741, 128154790.
  CDP <=> CMP. ATP + CMP <=> ADP + CDP (R00512, EC 2.7.4.14). Catalysed by UMP-CMP kinase: CMPK1.
  CDP <=> CMP. CDP + H2O <=> CMP + Orthophosphate (R00514, EC 3.6.1.5). Catalysed by apyrase: ENTPD3, ENTPD1, ENTPD8, 128154741, 128154790.
  UTP <=> UDP. UTP + H2O <=> UDP + Orthophosphate (R00159, EC 3.6.1.5). Catalysed by apyrase: ENTPD3, ENTPD1, ENTPD8, 128154741, 128154790.
  dUDP <=> dUMP. ATP + dUMP <=> ADP + dUDP (R02098, EC 2.7.4.9). Catalysed by dTMP kinase: DTYMK.
  dUMP <=> dCMP. dCMP + H2O <=> dUMP + Ammonia (R01663, EC 3.5.4.12). Catalysed by dCMP deaminase: DCTD (128138370).
  L-Lysine + Biotin <=> Biocytin. Biocytin + H2O <=> Biotin + L-Lysine (R01077, EC 3.5.1.12). Catalysed by biotinidase: BTD (128146930).
  D-Proline <=> 1-Pyrroline-2-carboxylate. D-Proline + Oxygen <=> 1-Pyrroline-2-carboxylate + Hydrogen peroxide (R02894, EC 1.4.3.3). Catalysed by D-amino-acid oxidase: DAO.
  Cadaverine <=> 5-Aminopentanal. Cadaverine + H2O + Oxygen <=> 5-Aminopentanal + Ammonia + Hydrogen peroxide (R06740, EC 1.4.3.21). Catalysed by primary-amine oxidase: 128141028, 128141029.
  (S)-2,3,4,5-Tetrahydropyridine-2-carboxylate <=> L-Pipecolate. L-Pipecolate + Oxygen <=> (S)-2,3,4,5-Tetrahydropyridine-2-carboxylate + Hydrogen peroxide (R02204, EC 1.5.3.7). Catalysed by sarcosine oxidase / L-pipecolate oxidase: PIPOX.
  L-Serine <=> D-Serine (R00589, EC 5.1.1.18). Catalysed by serine racemase: SRR (128149102).
  D-Serine <=> Pyruvate. D-Serine <=> Pyruvate + Ammonia (R00221, EC 4.3.1.18). Catalysed by D-serine ammonia-lyase: 128151452.
  L-Serine <=> Dehydroalanine. L-Serine <=> Dehydroalanine + H2O (R00590, EC 4.3.1.17). Catalysed by L-serine/L-threonine ammonia-lyase: SDSL.
  L-Serine <=> L-Cysteine. L-Serine + Hydrogen sulfide <=> L-Cysteine + H2O (R00891, EC 4.2.1.22). Catalysed by cystathionine beta-synthase: 128145141.
  L-Serine <=> 5,10-Methylenetetrahydromethanopterin. L-Serine + 5,6,7,8-Tetrahydromethanopterin <=> 5,10-Methylenetetrahydromethanopterin + Glycine + H2O (R09099, EC 2.1.2.1). Catalysed by glycine hydroxymethyltransferase: SHMT1, SHMT2.
  Chitin <=> N-Acetyl-D-glucosamine. Chitin + H2O <=> N-Acetyl-D-glucosamine + Chitin (R01206, EC 3.2.1.14). Catalysed by chitinase: CHIA (128154230).
  Chitin <=> Chitobiose. Chitin + H2O <=> Chitobiose + Chitin (R02334, EC 3.2.1.14). Catalysed by chitinase: CHIA.
  Chitobiose <=> N-Acetyl-D-glucosamine. Chitobiose + H2O <=> 2 N-Acetyl-D-glucosamine (R00022, EC 3.2.1.52). Catalysed by hexosaminidase: HEXB, HEXA.
  Uroporphyrinogen I <=> Coproporphyrinogen I. Uroporphyrinogen I <=> Coproporphyrinogen I + 4 CO2 (R04972, EC 4.1.1.37). Catalysed by uroporphyrinogen decarboxylase: UROD.
  Heme <=> Biliverdin. Heme + 3 [Reduced NADPH---hemoprotein reductase] + 3 Oxygen <=> Biliverdin + CO + Fe2+ + 3 [Oxidized NADPH---hemoprotein reductase] + 3 H2O (R00311, EC 1.14.14.18). Catalysed by heme oxygenase 1: HMOX1 (128143306).
  Heme <=> Cytochrome c. Cytochrome c <=> Apocytochrome c + Heme (R02480, EC 4.4.1.17). Catalysed by cytochrome c heme-lyase: 128148223.
  Heme <=> Heme O. Heme + H2O + trans,trans-Farnesyl diphosphate <=> Heme O + Diphosphate (R07411, EC 2.5.1.141). Catalysed by heme o synthase: 128151080.
  Heme O <=> Heme A. Heme O + H2O + 2 Acceptor <=> Heme A + 2 Reduced acceptor (R07412, EC 1.17.99.9). Catalysed by heme a synthase: COX15 (128147543).
  L-Proline <=> Hydroxyproline. L-Proline + 2-Oxoglutarate + Oxygen <=> Hydroxyproline + Succinate + CO2 (R01252, EC 1.14.11.2). Catalysed by prolyl 4-hydroxylase: P4HA2 (128134320), P4HA1 (128147048), P4HA3 (128153471).
  Hydroxyproline <=> L-1-Pyrroline-3-hydroxy-5-carboxylate. Hydroxyproline + NAD+ <=> L-1-Pyrroline-3-hydroxy-5-carboxylate + NADH + H+ (R03291, EC 1.5.1.2). Catalysed by pyrroline-5-carboxylate reductase: PYCR3, PYCR1.
  Hydroxyproline <=> L-1-Pyrroline-3-hydroxy-5-carboxylate. Hydroxyproline + NADP+ <=> L-1-Pyrroline-3-hydroxy-5-carboxylate + NADPH + H+ (R03293, EC 1.5.1.2). Catalysed by pyrroline-5-carboxylate reductase: PYCR3, PYCR1.
  alpha-D-Ribose 1-phosphate <=> D-Ribose 5-phosphate (R01057, EC 5.4.2.2, 5.4.2.7). Catalysed by phosphoglucomutase: PGM1; phosphoglucomutase / phosphopentomutase: PGM2.
  UMP <=> UTP. UTP + H2O <=> UMP + Diphosphate (R00662, EC 3.6.1.9, 3.6.1.-). Catalysed by ectonucleotide pyrophosphatase/phosphodiesterase family member 1/3: ENPP3, ENPP1; putative bifunctional nucleoside triphosphate pyrophosphatase / methyltransferase: ASMTL.
  UMP <=> Uridine. UMP + H2O <=> Uridine + Orthophosphate (R00963, EC 3.1.3.5). Catalysed by 5'-nucleotidase: NT5M, NT5C2, 128150222, NT5C, NT5C1B, NT5C1A, 128152973; 5'-nucleotidase: NT5E.
  UMP <=> Uridine. UTP + Uridine <=> UDP + UMP (R00967). Catalysed by uridine kinase: UCKL1, UCK2, 128152216, UCK1.
  UMP <=> Uridine. GTP + Uridine <=> GDP + UMP (R00968, EC 2.7.1.48). Catalysed by uridine kinase: UCKL1, UCK2, 128152216, UCK1.
  UMP <=> Uridine. ITP + Uridine <=> IDP + UMP (R00970). Catalysed by uridine kinase: UCKL1, UCK2, 128152216, UCK1.
  UMP <=> Uridine. dGTP + Uridine <=> dGDP + UMP (R01880). Catalysed by uridine kinase: UCKL1, UCK2, 128152216, UCK1.
  UMP <=> Uridine. dTTP + Uridine <=> dTDP + UMP (R02097). Catalysed by uridine kinase: UCKL1, UCK2, 128152216, UCK1.
  UMP <=> Uridine. dCTP + Uridine <=> dCDP + UMP (R02327). Catalysed by uridine kinase: UCKL1, UCK2, 128152216, UCK1.
  UMP <=> Uridine. dUTP + Uridine <=> dUDP + UMP (R02332). Catalysed by uridine kinase: UCKL1, UCK2, 128152216, UCK1.
  Riboflavin <=> FMN. FMN + H2O <=> Riboflavin + Orthophosphate (R00548, EC 3.1.3.2). Catalysed by tartrate-resistant acid phosphatase type 5: ACP5 (128147000); lysosomal acid phosphatase: ACP2 (128139513).
  FAD <=> FMN. FAD + H2O <=> AMP + FMN (R00160, EC 3.6.1.9). Catalysed by ectonucleotide pyrophosphatase/phosphodiesterase family member 1/3: ENPP3, ENPP1.
  Thiamin diphosphate <=> Thiamin monophosphate. Thiamin diphosphate + H2O <=> Thiamin monophosphate + Orthophosphate (R00615, EC 3.6.1.15). Catalysed by nucleoside-triphosphatase: NTPCR.
  Thiamin diphosphate <=> Thiamin triphosphate. Thiamin diphosphate + ADP <=> Thiamin triphosphate + AMP (R11319, EC 2.7.4.3). Catalysed by adenylate kinase: AK7, AK5, AK4, AK2, AK8, AK1.
  1-Phosphatidyl-D-myo-inositol <=> Inositol 1-phosphate. 1-Phosphatidyl-D-myo-inositol + H2O <=> Inositol 1-phosphate + 1,2-Diacyl-sn-glycerol (R03332, EC 3.1.4.11, 4.6.1.13). Catalysed by phosphatidylinositol phospholipase C, gamma-1: 128142129, PLCG1; 1-phosphatidylinositol phosphodiesterase: 128148269; phosphatidylinositol phospholipase C, delta: PLCD3, PLCD4, PLCD1; phosphatidylinositol phospholipase C, beta: PLCB1, PLCB4, PLCB2; phosphatidylinositol phospholipase C, gamma-2: PLCG2; phosphatidylinositol phospholipase C, epsilon: PLCE1; phosphatidylinositol phospholipase C, zeta: PLCZ1; phosphatidylinositol phospholipase C, eta: PLCH2, PLCH1.
  Inositol 1-phosphate <=> myo-Inositol. Inositol 1-phosphate + H2O <=> myo-Inositol + Orthophosphate (R01185, EC 3.1.3.25). Catalysed by myo-inositol-1(or 4)-monophosphatase: IMPA2, IMPA1.
  1-Phosphatidyl-D-myo-inositol <=> 1-Phosphatidyl-1D-myo-inositol 3-phosphate. ATP + 1-Phosphatidyl-D-myo-inositol <=> ADP + 1-Phosphatidyl-1D-myo-inositol 3-phosphate (R03362, EC 2.7.1.137, 2.7.1.154). Catalysed by phosphatidylinositol 3-kinase: PIK3C3 (128136530); phosphatidylinositol-4-phosphate 3-kinase: PIK3C2G (128143470), PIK3C2A (128152670), PIK3C2B (128154494).
  1-Phosphatidyl-D-myo-inositol <=> 1-Phosphatidyl-1D-myo-inositol 3-phosphate. 1-Phosphatidyl-1D-myo-inositol 3-phosphate + H2O <=> 1-Phosphatidyl-D-myo-inositol + Orthophosphate (R03363, EC 3.1.3.64, 3.1.3.67). Catalysed by myotubularin: MTM1 (128153705); phosphatidylinositol-3,4,5-trisphosphate 3-phosphatase and dual-specificity protein phosphatase PTEN: PTEN (128146844).
  1-Phosphatidyl-D-myo-inositol <=> 1-Phosphatidyl-1D-myo-inositol 4-phosphate. 1-Phosphatidyl-1D-myo-inositol 4-phosphate + H2O <=> 1-Phosphatidyl-D-myo-inositol + Orthophosphate (R11680, EC 3.1.3.-). Catalysed by phosphatidylinositol 4-phosphatase: SACM1L (128145075); phosphatidylinositol 4-phosphatase: INPP5F (128147093).
  1-Phosphatidyl-1D-myo-inositol 4-phosphate <=> 1-Phosphatidyl-D-myo-inositol 4,5-bisphosphate. 1-Phosphatidyl-D-myo-inositol 4,5-bisphosphate + H2O <=> 1-Phosphatidyl-1D-myo-inositol 4-phosphate + Orthophosphate (R04404, EC 3.1.3.36). Catalysed by inositol polyphosphate 5-phosphatase INPP5B/F: INPP5B (128152458), OCRL (128153766); inositol polyphosphate 5-phosphatase INPP5E: INPP5E (128154170); synaptojanin: SYNJ2 (128140585), SYNJ1 (128144691).
  1-Phosphatidyl-1D-myo-inositol 4-phosphate <=> 1-Phosphatidyl-1D-myo-inositol 3,4-bisphosphate. ATP + 1-Phosphatidyl-1D-myo-inositol 4-phosphate <=> ADP + 1-Phosphatidyl-1D-myo-inositol 3,4-bisphosphate (R05795, EC 2.7.1.154). Catalysed by phosphatidylinositol-4-phosphate 3-kinase: PIK3C2G, PIK3C2A, PIK3C2B.
  1-Phosphatidyl-1D-myo-inositol 3,4-bisphosphate <=> 1-Phosphatidyl-1D-myo-inositol 3-phosphate. 1-Phosphatidyl-1D-myo-inositol 3,4-bisphosphate + H2O <=> 1-Phosphatidyl-1D-myo-inositol 3-phosphate + Orthophosphate (R07299, EC 3.1.3.66). Catalysed by inositol polyphosphate-4-phosphatase: INPP4A, INPP4B.
  (GlcN)1 (Ino-P)1 <=> 6-(alpha-D-glucosaminyl)-1D-myo-inositol. G00144 + H2O <=> 6-(alpha-D-glucosaminyl)-1D-myo-inositol + Phosphatidate (R06623, EC 3.1.4.50). Catalysed by glycosylphosphatidylinositol phospholipase D: GPLD1 (128148968).
  (GlcN)1 (Ino(acyl)-P)1 (Man)3 (EtN)1 (P)1 <=> (GlcN)1 (Ino(acyl)-P)1 (Man)4 (EtN)1 (P)1. Dolichyl phosphate D-mannose + G00149 <=> Dolichyl phosphate + G00140 (R07129, EC 2.4.1.-). Catalysed by GPI mannosyltransferase 4: PIGZ (128148973).
  (GlcN)1 (Ino(acyl)-P)1 (Man)4 (EtN)1 (P)1 <=> (GlcN)1 (Ino(acyl)-P)1 (Man)4 (EtN)2 (P)2. Phosphatidylethanolamine + G00140 <=> 1,2-Diacyl-sn-glycerol + G00141 (R05923, EC 2.7.-.-). Catalysed by GPI ethanolamine phosphate transferase 2/3 subunit F: PIGF; GPI ethanolamine phosphate transferase 3 subunit O: PIGO.
  (GlcN)1 (Ino(acyl)-P)1 (Man)4 (EtN)2 (P)2 <=> (GlcN)1 (Ino(acyl)-P)1 (Man)4 (EtN)3 (P)3. Phosphatidylethanolamine + G00141 <=> 1,2-Diacyl-sn-glycerol + G00151 (R05924, EC 2.7.-.-). Catalysed by GPI ethanolamine phosphate transferase 2/3 subunit F: PIGF; ethanolamine phosphate transferase 2 subunit G: PIGG.
  2-Polyprenyl-6-methoxyphenol <=> 2-Polyprenyl-6-methoxy-1,4-benzoquinone. 2-Polyprenyl-6-methoxyphenol + Oxygen <=> 2-Polyprenyl-6-methoxy-1,4-benzoquinone + H2O (R08773, EC 1.14.13.-). Catalysed by 4-hydroxy-3-polyprenylbenzoate 5-hydroxylase / 2-methoxy-6-polyprenylphenol 4-hydroxylase: COQ6.
  2-Polyprenyl-6-methoxy-1,4-benzoquinone <=> 2-Polyprenyl-3-methyl-6-methoxy-1,4-benzoquinone. 2-Polyprenyl-6-methoxy-1,4-benzoquinone + S-Adenosyl-L-methionine <=> 2-Polyprenyl-3-methyl-6-methoxy-1,4-benzoquinone + S-Adenosyl-L-homocysteine (R08774). Catalysed by 2-methoxy-6-polyprenyl-1,4-benzoquinol methylase: COQ5.
  UDP-glucose <=> D-Glucose 1-phosphate. UDP-glucose + H2O <=> UMP + D-Glucose 1-phosphate (R00287, EC 3.6.1.9). Catalysed by ectonucleotide pyrophosphatase/phosphodiesterase family member 1/3: ENPP3, ENPP1.
  Sucrose <=> D-Glucose + D-Fructose. Sucrose + H2O <=> D-Fructose + D-Glucose (R00801, EC 3.2.1.20). Catalysed by alpha-glucosidase: 128143592; maltase-glucoamylase: SI, 128150332; lysosomal alpha-glucosidase: 128134612, GAA (128151143); neutral alpha-glucosidase C: GANC (128139594).
  D-Glucose 1-phosphate <=> alpha-D-Glucose 1,6-bisphosphate. 3-Phospho-D-glyceroyl phosphate + D-Glucose 1-phosphate <=> 3-Phospho-D-glycerate + alpha-D-Glucose 1,6-bisphosphate (R01660, EC 2.7.1.106). Catalysed by glucose-1,6-bisphosphate synthase: PGM2L1 (128153206).
  Cellobiose <=> D-Glucose. Cellobiose + H2O <=> 2 D-Glucose (R00306, EC 3.2.1.21). Catalysed by beta-glucosidase: 128153003; beta-glucosidase: 128139082.
  Cellodextrin <=> Cellobiose. Cellodextrin + (n-2) H2O <=> (n-2) D-Glucose + Cellobiose (R02887, EC 3.2.1.21). Catalysed by beta-glucosidase: 128153003; beta-glucosidase: 128139082.
  beta-D-Glucoside <=> D-Glucose. beta-D-Glucoside + H2O <=> D-Glucose + ROH (R03527, EC 3.2.1.21). Catalysed by beta-glucosidase: 128153003; beta-glucosidase: 128139082.
  D-Glucuronolactone <=> D-Glucarate. D-Glucuronolactone + NAD+ + 2 H2O <=> D-Glucarate + NADH + H+ (R02957, EC 1.2.1.3). Catalysed by aldehyde dehydrogenase (NAD+): ALDH2, 128148729, 128149155; aldehyde dehydrogenase family 9 member A1: ALDH9A1; aldehyde dehydrogenase family 7 member A1: ALDH7A1.
  (GlcNAc)3 (Man)3 (Asn)1 <=> (GlcNAc)3 (LFuc)1 (Man)3 (Asn)1. GDP-L-fucose + G00014 <=> GDP + G10770 (R09319, EC 2.4.1.68). Catalysed by glycoprotein 6-alpha-L-fucosyltransferase: FUT8.
  (Gal)1 (GlcNAc)3 (LFuc)1 (Man)3 (Asn)1 <=> (Gal)1 (GlcNAc)2 (LFuc)1 (Man)3 (Asn)1. G13057 + H2O <=> N-Acetyl-D-glucosamine + G13058 (R09323, EC 3.2.1.52). Catalysed by hexosaminidase: 128134960, HEXD (128150794).
  Indole-3-acetaldehyde <=> Indole-3-acetate. Indole-3-acetaldehyde + NAD+ + H2O <=> Indole-3-acetate + NADH + H+ (R02678, EC 1.2.1.3). Catalysed by aldehyde dehydrogenase (NAD+): ALDH2, 128148729, 128149155; aldehyde dehydrogenase family 9 member A1: ALDH9A1; aldehyde dehydrogenase family 7 member A1: ALDH7A1.
  L-Tryptophan <=> Indolepyruvate. L-Tryptophan + H2O + Oxygen <=> Indolepyruvate + Ammonia + Hydrogen peroxide (R00677, EC 1.4.3.2). Catalysed by L-amino-acid oxidase: IL4I1.
  L-Formylkynurenine <=> Formylanthranilate. L-Formylkynurenine + H2O <=> Formylanthranilate + L-Alanine (R03936, EC 3.7.1.3). Catalysed by kynureninase: KYNU.
  Formylanthranilate <=> Anthranilate. Formylanthranilate + H2O <=> Formate + Anthranilate (R00988, EC 3.5.1.9). Catalysed by arylformamidase: AFMID.
  Anthranilate <=> L-Kynurenine. L-Kynurenine + H2O <=> Anthranilate + L-Alanine (R00987, EC 3.7.1.3). Catalysed by kynureninase: KYNU.
  L-Kynurenine <=> 4-(2-Aminophenyl)-2,4-dioxobutanoate. L-Kynurenine + 2-Oxoglutarate <=> 4-(2-Aminophenyl)-2,4-dioxobutanoate + L-Glutamate (R01956, EC 2.6.1.7). Catalysed by kynurenine---oxoglutarate transaminase / cysteine-S-conjugate beta-lyase / glutamine---phenylpyruvate transaminase: KYAT3; kynurenine/2-aminoadipate aminotransferase: AADAT.
  3-Hydroxyanthranilate <=> Cinnavalininate. 2 3-Hydroxyanthranilate + 4 Oxygen <=> Cinnavalininate + 2 Superoxide + 2 Hydrogen peroxide + 2 H+ (R02670, EC 1.11.1.6). Catalysed by catalase: CAT.
  Nicotinate D-ribonucleotide <=> Nicotinate. Nicotinate D-ribonucleotide + Diphosphate + ADP + Orthophosphate <=> Nicotinate + 5-Phospho-alpha-D-ribose 1-diphosphate + ATP + H2O + H+ (R01724, EC 6.3.4.21). Catalysed by nicotinate phosphoribosyltransferase: NAPRT (128142130).
  Nicotinamide <=> 1-Methylnicotinamide. S-Adenosyl-L-methionine + Nicotinamide + H+ <=> S-Adenosyl-L-homocysteine + 1-Methylnicotinamide (R01269, EC 2.1.1.1). Catalysed by nicotinamide N-methyltransferase: NNMT (128141202).
  1-Methylnicotinamide <=> N1-Methyl-4-pyridone-5-carboxamide. 1-Methylnicotinamide + Oxygen + H2O <=> N1-Methyl-4-pyridone-5-carboxamide + Hydrogen peroxide + H+ (R04085, EC 1.2.3.1). Catalysed by aldehyde oxidase: AOX1.
  1-Methylnicotinamide <=> N1-Methyl-2-pyridone-5-carboxamide. 1-Methylnicotinamide + Oxygen + H2O <=> N1-Methyl-2-pyridone-5-carboxamide + Hydrogen peroxide + H+ (R08408, EC 1.2.3.1). Catalysed by aldehyde oxidase: AOX1.
  Nicotinate D-ribonucleotide <=> Deamino-NAD+. Deamino-NAD+ + H2O <=> AMP + Nicotinate D-ribonucleotide (R03004, EC 3.6.1.22, 3.6.1.9). Catalysed by ectonucleotide pyrophosphatase/phosphodiesterase family member 1/3: ENPP3, ENPP1; NAD+ diphosphatase: NUDT12 (128136763), NUDT13 (128147049).
  Nicotinate D-ribonucleotide <=> Nicotinate D-ribonucleoside. Nicotinate D-ribonucleotide + H2O <=> Nicotinate D-ribonucleoside + Orthophosphate (R03346, EC 3.1.3.5). Catalysed by 5'-nucleotidase: NT5M, NT5C2, 128150222, NT5C, NT5C1B, NT5C1A, 128152973; 5'-nucleotidase: NT5E.
  Nicotinate D-ribonucleoside <=> Nicotinate. Nicotinate D-ribonucleoside + Orthophosphate <=> Nicotinate + alpha-D-Ribose 1-phosphate + H+ (R02295, EC 2.4.2.1). Catalysed by purine-nucleoside phosphorylase: PNP, 128146326.
  Nicotinate D-ribonucleotide <=> Nicotinate D-ribonucleoside. Nicotinate D-ribonucleotide + ADP <=> Nicotinate D-ribonucleoside + ATP (R03347, EC 2.7.1.173). Catalysed by nicotinamide/nicotinate riboside kinase: NMRK1 (128137164), NMRK2 (128147719), 128150965.
